AGORA2 Escherichia coli KTE188: Transport, periplasmatic (part 5 of 6)
Organism: Escherichia coli KTE188
1140 reactions.

- Menaquinone 7 [cytosol] → Menaquinone 7 [periplasm]. Menaquinone 7 secretion, periplasmatic, no gene assigned.
- Menaquinone 7 [extracellular space] ⇌ Menaquinone 7 [periplasm]. Menaquinone 7 diffusion extracellular to periplasm, no gene assigned.
- Morphine 3-Glucuronide [extracellular space] ⇌ Morphine 3-Glucuronide [periplasm]. Morphine 3-Glucuronide diffusion extracellular to periplasm, no gene assigned.
- H+ [periplasm] + Morphine 3-Glucuronide [periplasm] → H+ [cytosol] + Morphine 3-Glucuronide [cytosol]. Glucuronate transport in via proton symport Morphine 3-Glucuronide, periplasmatic, no gene assigned.
- Morphine 6-Glucuronide [extracellular space] ⇌ Morphine 6-Glucuronide [periplasm]. Morphine 6-Glucuronide diffusion extracellular to periplasm, no gene assigned.
- H+ [periplasm] + Morphine 6-Glucuronide [periplasm] → H+ [cytosol] + Morphine 6-Glucuronide [cytosol]. Glucuronate transport in via proton symport Morphine 6-Glucuronide, periplasmatic, no gene assigned.
- Morphine [cytosol] → Morphine [periplasm]. beta-glucuronidase reaction product export Morphine, periplasmatic, no gene assigned.
- Morphine [extracellular space] ⇌ Morphine [periplasm]. Morphine diffusion extracellular to periplasm, no gene assigned.
- methanesulfonate [extracellular space] ⇌ methanesulfonate [periplasm]. methanesulfonate diffusion extracellular to periplasm, no gene assigned.
- ATP [cytosol] + H2O [cytosol] + methanesulfonate [periplasm] → ADP [cytosol] + H+ [cytosol] + methanesulfonate [cytosol] + phosphate [cytosol]. methanesulfonate transport via ABC system (periplasm), periplasmatic, no gene assigned.
- 5-Methyltetrahydrofolate [cytosol] → 5-Methyltetrahydrofolate [periplasm]. Transport of Thf, Extracellular , periplasmatic, no gene assigned.
- Metronidazole Beta-D-Glucuronide [extracellular space] ⇌ Metronidazole Beta-D-Glucuronide [periplasm]. Metronidazole Beta-D-Glucuronide diffusion extracellular to periplasm, no gene assigned.
- H+ [periplasm] + Metronidazole Beta-D-Glucuronide [periplasm] → H+ [cytosol] + Metronidazole Beta-D-Glucuronide [cytosol]. Glucuronate transport in via proton symport Metronidazole Beta-D-Glucuronide, periplasmatic, no gene assigned.
- Metronidazole [cytosol] → Metronidazole [periplasm]. beta-glucuronidase reaction product export Metronidazole, periplasmatic, no gene assigned.
- Metronidazole [extracellular space] ⇌ Metronidazole [periplasm]. Metronidazole diffusion extracellular to periplasm, no gene assigned.
- Sodium [extracellular space] ⇌ Sodium [periplasm]. Sodium diffusion extracellular to periplasm, no gene assigned.
- H+ [cytosol] + Nicotinate [cytosol] ⇌ H+ [periplasm] + Nicotinate [periplasm]. Nicotinic acid transport by proton symport reversible, periplasmatic, no gene assigned.
- Nicotinate [extracellular space] ⇌ Nicotinate [periplasm]. Nicotinate diffusion extracellular to periplasm, no gene assigned.
- H+ [periplasm] + Sodium [cytosol] ⇌ H+ [cytosol] + Sodium [periplasm]. Sodium Proton Antiporter (H:Na Is 1:1), periplasmatic, no gene assigned.
- H+ [cytosol] + Nicotinamide [cytosol] ⇌ H+ [periplasm] + Nicotinamide [periplasm]. Nicotinamide transport by proton symport reversible, periplasmatic, no gene assigned.
- Nicotinamide [extracellular space] ⇌ Nicotinamide [periplasm]. Nicotinamide diffusion extracellular to periplasm, no gene assigned.
- Ammonium [periplasm] ⇌ Ammonium [cytosol]. Transport of Ammonium ion, periplasmatic, no gene assigned.
- Ammonium [extracellular space] ⇌ Ammonium [periplasm]. Ammonium diffusion extracellular to periplasm, no gene assigned.
- NMN [extracellular space] ⇌ NMN [periplasm]. NMN diffusion extracellular to periplasm, no gene assigned.
- NMN [periplasm] → NMN [cytosol]. NMN permease, periplasmatic, no gene assigned.
- Nitrite [extracellular space] ⇌ Nitrite [periplasm]. Nitrite diffusion extracellular to periplasm, no gene assigned.
- H+ [periplasm] + Nitrite [periplasm] → H+ [cytosol] + Nitrite [cytosol]. nitrite transport in via proton symport, irreversible, periplasmatic, no gene assigned.
- Nitrite [cytosol] + Nitrate [periplasm] → Nitrite [periplasm] + Nitrate [cytosol]. nitrate transport in via nitrite antiport, periplasmatic, no gene assigned.
- Nitrate [extracellular space] ⇌ Nitrate [periplasm]. Nitrate diffusion extracellular to periplasm, no gene assigned.
- ATP [cytosol] + H2O [cytosol] + Nitrate [periplasm] → ADP [cytosol] + H+ [cytosol] + Nitrate [cytosol] + phosphate [cytosol]. nitrate transport via ABC system, periplasmatic (EC 3.6.3.26), no gene assigned.
- H+ [periplasm] + Nitrate [periplasm] → H+ [cytosol] + Nitrate [cytosol]. nitrate transport in via proton symport, periplasmatic, no gene assigned.
- Nisoldipine (M5) Glucuronide [extracellular space] ⇌ Nisoldipine (M5) Glucuronide [periplasm]. Nisoldipine (M5) Glucuronide diffusion extracellular to periplasm, no gene assigned.
- H+ [periplasm] + Nisoldipine (M5) Glucuronide [periplasm] → H+ [cytosol] + Nisoldipine (M5) Glucuronide [cytosol]. Glucuronate transport in via proton symport Nisoldipine (M5) Glucuronide, periplasmatic, no gene assigned.
- Nisoldipine (M5) [cytosol] → Nisoldipine (M5) [periplasm]. beta-glucuronidase reaction product export Nisoldipine (M5), periplasmatic, no gene assigned.
- Nisoldipine (M5) [extracellular space] ⇌ Nisoldipine (M5) [periplasm]. Nisoldipine (M5) diffusion extracellular to periplasm, no gene assigned.
- Norverapamil Glucuronide [extracellular space] ⇌ Norverapamil Glucuronide [periplasm]. Norverapamil Glucuronide diffusion extracellular to periplasm, no gene assigned.
- H+ [periplasm] + Norverapamil Glucuronide [periplasm] → H+ [cytosol] + Norverapamil Glucuronide [cytosol]. Glucuronate transport in via proton symport Norverapamil Glucuronide, periplasmatic, no gene assigned.
- Norverapamil [extracellular space] ⇌ Norverapamil [periplasm]. Norverapamil diffusion extracellular to periplasm, no gene assigned.
- N-Hydroxylated Phenacetin Glucuronide [extracellular space] ⇌ N-Hydroxylated Phenacetin Glucuronide [periplasm]. N-Hydroxylated Phenacetin Glucuronide diffusion extracellular to periplasm, no gene assigned.
- N-Hydroxylated Phenacetin Glucuronide [periplasm] + H+ [periplasm] → N-Hydroxylated Phenacetin Glucuronide [cytosol] + H+ [cytosol]. Glucuronate transport in via proton symport N-Hydroxylated Phenacetin Glucuronide, periplasmatic, no gene assigned.
- N-Hydroxylated Phenacetin [cytosol] → N-Hydroxylated Phenacetin [periplasm]. beta-glucuronidase reaction product export N-Hydroxylated Phenacetin, periplasmatic, no gene assigned.
- N-Hydroxylated Phenacetin [extracellular space] ⇌ N-Hydroxylated Phenacetin [periplasm]. N-Hydroxylated Phenacetin diffusion extracellular to periplasm, no gene assigned.
- O2 [periplasm] → O2 [cytosol]. O2 transport in via diffusion, periplasmatic, no gene assigned.
- O2 [extracellular space] ⇌ O2 [periplasm]. O2 diffusion extracellular to periplasm, no gene assigned.
- octadecanoate (n-C18:0) [extracellular space] ⇌ octadecanoate (n-C18:0) [periplasm]. octadecanoate (n-C18:0) diffusion extracellular to periplasm, no gene assigned.
- H+ [periplasm] + octadecanoate (n-C18:0) [periplasm] → H+ [cytosol] + octadecanoate (n-C18:0) [cytosol]. Octadecanoate transport via proton symport, periplasmatic, no gene assigned.
- O-Desmethylepigalantamine Glucuronide [extracellular space] ⇌ O-Desmethylepigalantamine Glucuronide [periplasm]. O-Desmethylepigalantamine Glucuronide diffusion extracellular to periplasm, no gene assigned.
- H+ [periplasm] + O-Desmethylepigalantamine Glucuronide [periplasm] → H+ [cytosol] + O-Desmethylepigalantamine Glucuronide [cytosol]. Glucuronate transport in via proton symport O-Desmethylepigalantamine Glucuronide, periplasmatic, no gene assigned.
- O-Desmethylepigalantamine [cytosol] → O-Desmethylepigalantamine [periplasm]. beta-glucuronidase reaction product export O-Desmethylepigalantamine, periplasmatic, no gene assigned.
- O-Desmethylepigalantamine [extracellular space] ⇌ O-Desmethylepigalantamine [periplasm]. O-Desmethylepigalantamine diffusion extracellular to periplasm, no gene assigned.
- O-Desmethylgalantamine Glucuronide [extracellular space] ⇌ O-Desmethylgalantamine Glucuronide [periplasm]. O-Desmethylgalantamine Glucuronide diffusion extracellular to periplasm, no gene assigned.
- H+ [periplasm] + O-Desmethylgalantamine Glucuronide [periplasm] → H+ [cytosol] + O-Desmethylgalantamine Glucuronide [cytosol]. Glucuronate transport in via proton symport O-Desmethylgalantamine Glucuronide, periplasmatic, no gene assigned.
- O-Desmethylgalantamine [cytosol] → O-Desmethylgalantamine [periplasm]. beta-glucuronidase reaction product export O-Desmethylgalantamine, periplasmatic, no gene assigned.
- O-Desmethylgalantamine [extracellular space] ⇌ O-Desmethylgalantamine [periplasm]. O-Desmethylgalantamine diffusion extracellular to periplasm, no gene assigned.
- Etravarine Monohydroxylated Glucuronide (M7) [extracellular space] ⇌ Etravarine Monohydroxylated Glucuronide (M7) [periplasm]. Etravarine Monohydroxylated Glucuronide (M7) diffusion extracellular to periplasm, no gene assigned.
- H+ [periplasm] + Etravarine Monohydroxylated Glucuronide (M7) [periplasm] → H+ [cytosol] + Etravarine Monohydroxylated Glucuronide (M7) [cytosol]. Glucuronate transport in via proton symport Etravarine Monohydroxylated Glucuronide (M7), periplasmatic, no gene assigned.
- Etravarine Monohydroxylated (M1, M2, M3) [cytosol] → Etravarine Monohydroxylated (M1, M2, M3) [periplasm]. beta-glucuronidase reaction product export Etravarine Monohydroxylated (M1  M2  M3), periplasmatic, no gene assigned.
- Etravarine Monohydroxylated (M1, M2, M3) [extracellular space] ⇌ Etravarine Monohydroxylated (M1, M2, M3) [periplasm]. Etravarine Monohydroxylated (M1, M2, M3) diffusion extracellular to periplasm, no gene assigned.
- Phenobarbital O-Glucuronide [extracellular space] ⇌ Phenobarbital O-Glucuronide [periplasm]. Phenobarbital O-Glucuronide diffusion extracellular to periplasm, no gene assigned.
- H+ [periplasm] + Phenobarbital O-Glucuronide [periplasm] → H+ [cytosol] + Phenobarbital O-Glucuronide [cytosol]. Glucuronate transport in via proton symport Phenobarbital O-Glucuronide, periplasmatic, no gene assigned.
- P-Hydroxyphenobarbital [cytosol] → P-Hydroxyphenobarbital [periplasm]. beta-glucuronidase reaction product export P-Hydroxyphenobarbital, periplasmatic, no gene assigned.
- P-Hydroxyphenobarbital [extracellular space] ⇌ P-Hydroxyphenobarbital [periplasm]. P-Hydroxyphenobarbital diffusion extracellular to periplasm, no gene assigned.
- oxalate(2-) [cytosol] → oxalate(2-) [periplasm]. Oxalate secretion by diffusion, periplasmatic, no gene assigned.
- oxalate(2-) [extracellular space] ⇌ oxalate(2-) [periplasm]. oxalate(2-) diffusion extracellular to periplasm, no gene assigned.
- phenylacetate [extracellular space] ⇌ phenylacetate [periplasm]. phenylacetate diffusion extracellular to periplasm, no gene assigned.
- H+ [periplasm] + phenylacetate [periplasm] ⇌ H+ [cytosol] + phenylacetate [cytosol]. phenylacetate transport in via proton symporter, periplasmatic, no gene assigned.
- Lead [extracellular space] ⇌ Lead [periplasm]. Lead diffusion extracellular to periplasm, no gene assigned.
- ATP [cytosol] + H2O [cytosol] + Lead [cytosol] → ADP [cytosol] + H+ [cytosol] + Lead [periplasm] + phosphate [cytosol]. Lead (Pb+2) ABC transporter, periplasmatic, no gene assigned.
- p-Cresol [extracellular space] ⇌ p-Cresol [periplasm]. p-Cresol diffusion extracellular to periplasm, no gene assigned.
- H+ [periplasm] + p-Cresol [periplasm] ⇌ H+ [cytosol] + p-Cresol [cytosol]. p-cresol transport via proton symport, periplasmatic, no gene assigned.
- Protoheme [extracellular space] ⇌ Protoheme [periplasm]. Protoheme diffusion extracellular to periplasm, no gene assigned.
- ATP [cytosol] + H2O [cytosol] + Protoheme [periplasm] → ADP [cytosol] + H+ [cytosol] + Protoheme [cytosol] + phosphate [cytosol]. Heme transport via ABC system, periplasmatic, no gene assigned.
- L-phenylalanine [extracellular space] ⇌ L-phenylalanine [periplasm]. L-phenylalanine diffusion extracellular to periplasm, no gene assigned.
- H+ [periplasm] + L-phenylalanine [periplasm] → H+ [cytosol] + L-phenylalanine [cytosol]. L-phenylalanine transport via proton symport, periplasmatic, no gene assigned.
- L-phenylalanine [periplasm] ⇌ L-phenylalanine [cytosol]. Transport of L-Phenylalanine  via Diffusion, periplasmatic, no gene assigned.
- 3-(3-Hydroxyphenyl)Propionate Glucuronide [extracellular space] ⇌ 3-(3-Hydroxyphenyl)Propionate Glucuronide [periplasm]. 3-(3-Hydroxyphenyl)Propionate Glucuronide diffusion extracellular to periplasm, no gene assigned.
- H+ [periplasm] + 3-(3-Hydroxyphenyl)Propionate Glucuronide [periplasm] → H+ [cytosol] + 3-(3-Hydroxyphenyl)Propionate Glucuronide [cytosol]. Glucuronate transport in via proton symport 3-(3-Hydroxyphenyl)Propionate Glucuronide, periplasmatic, no gene assigned.
- p-hydroxyphenylpropionic acid [cytosol] → p-hydroxyphenylpropionic acid [periplasm]. beta-glucuronidase reaction product export 3-(3-hydroxyphenyl)propionate, periplasmatic, no gene assigned.
- p-hydroxyphenylpropionic acid [extracellular space] ⇌ p-hydroxyphenylpropionic acid [periplasm]. p-hydroxyphenylpropionic acid diffusion extracellular to periplasm, no gene assigned.
- Phenacetin Glucuronide [extracellular space] ⇌ Phenacetin Glucuronide [periplasm]. Phenacetin Glucuronide diffusion extracellular to periplasm, no gene assigned.
- H+ [periplasm] + Phenacetin Glucuronide [periplasm] → H+ [cytosol] + Phenacetin Glucuronide [cytosol]. Glucuronate transport in via proton symport Phenacetin Glucuronide, periplasmatic, no gene assigned.
- Pimelate [extracellular space] ⇌ Pimelate [periplasm]. Pimelate diffusion extracellular to periplasm, no gene assigned.
- Pimelate [periplasm] ⇌ Pimelate [cytosol]. pimelate transport via diffusion, reversible, periplasmatic, no gene assigned.
- ATP [cytosol] + H2O [cytosol] + phosphate [periplasm] → ADP [cytosol] + H+ [cytosol] + 2 phosphate [cytosol]. phosphate transport via ABC system, periplasmatic, no gene assigned.
- H+ [periplasm] + phosphate [periplasm] → H+ [cytosol] + phosphate [cytosol]. PIt6b irreversible, periplasmatic, no gene assigned.
- 3 Sodium [periplasm] + phosphate [periplasm] → 3 Sodium [cytosol] + phosphate [cytosol]. PIt7ir, periplasmatic, no gene assigned.
- phosphate [extracellular space] ⇌ phosphate [periplasm]. hydrogenphosphate diffusion extracellular to periplasm, no gene assigned.
- (R)-Pantothenate [extracellular space] ⇌ (R)-Pantothenate [periplasm]. (R)-Pantothenate diffusion extracellular to periplasm, no gene assigned.
- Sodium [periplasm] + (R)-Pantothenate [periplasm] → Sodium [cytosol] + (R)-Pantothenate [cytosol]. Pantothenate sodium symporter, periplasmatic, no gene assigned.
- H+ [cytosol] + Propionate [cytosol] ⇌ H+ [periplasm] + Propionate [periplasm]. Propionate transport via proton symport reversible, periplasmatic, no gene assigned.
- Propionate [extracellular space] ⇌ Propionate [periplasm]. propionate diffusion extracellular to periplasm, no gene assigned.
- Diphosphate [cytosol] → Diphosphate [periplasm]. Diphosphate exporter, periplasmatic, no gene assigned.
- Diphosphate [extracellular space] ⇌ Diphosphate [periplasm]. Diphosphate diffusion extracellular to periplasm, no gene assigned.
- Phenylpropanoate [extracellular space] ⇌ Phenylpropanoate [periplasm]. Phenylpropanoate diffusion extracellular to periplasm, no gene assigned.
- H+ [periplasm] + Phenylpropanoate [periplasm] ⇌ H+ [cytosol] + Phenylpropanoate [cytosol]. 3-phenylpropionate transport via proton symport, reversible, periplasmatic, no gene assigned.
- Probenecid Acyl Beta-D-Glucuronide [extracellular space] ⇌ Probenecid Acyl Beta-D-Glucuronide [periplasm]. Probenecid Acyl Beta-D-Glucuronide diffusion extracellular to periplasm, no gene assigned.
- H+ [periplasm] + Probenecid Acyl Beta-D-Glucuronide [periplasm] → H+ [cytosol] + Probenecid Acyl Beta-D-Glucuronide [cytosol]. Glucuronate transport in via proton symport Probenecid Acyl Beta-D-Glucuronide, periplasmatic, no gene assigned.
- Probenecid [cytosol] → Probenecid [periplasm]. beta-glucuronidase reaction product export Probenecid, periplasmatic, no gene assigned.
- Probenecid [extracellular space] ⇌ Probenecid [periplasm]. Probenecid diffusion extracellular to periplasm, no gene assigned.
- Prontosil Glucuronide [extracellular space] ⇌ Prontosil Glucuronide [periplasm]. Prontosil Glucuronide diffusion extracellular to periplasm, no gene assigned.
- H+ [periplasm] + Prontosil Glucuronide [periplasm] → H+ [cytosol] + Prontosil Glucuronide [cytosol]. Glucuronate transport in via proton symport Prontosil Glucuronide, periplasmatic, no gene assigned.
- Prontosil [cytosol] → Prontosil [periplasm]. beta-glucuronidase reaction product export Prontosil, periplasmatic, no gene assigned.
- Prontosil [extracellular space] ⇌ Prontosil [periplasm]. Prontosil diffusion extracellular to periplasm, no gene assigned.
- Propranolol Glucuronide [extracellular space] ⇌ Propranolol Glucuronide [periplasm]. Propranolol Glucuronide diffusion extracellular to periplasm, no gene assigned.
- H+ [periplasm] + Propranolol Glucuronide [periplasm] → H+ [cytosol] + Propranolol Glucuronide [cytosol]. Glucuronate transport in via proton symport Propranolol Glucuronide, periplasmatic, no gene assigned.
- Propranolol [cytosol] → Propranolol [periplasm]. beta-glucuronidase reaction product export Propranolol, periplasmatic, no gene assigned.
- Propranolol [extracellular space] ⇌ Propranolol [periplasm]. Propranolol diffusion extracellular to periplasm, no gene assigned.
- L-proline [extracellular space] ⇌ L-proline [periplasm]. L-proline diffusion extracellular to periplasm, no gene assigned.
- L-proline [periplasm] ⇌ L-proline [cytosol]. Transport of Proline via Pat4, periplasmatic, no gene assigned.
- ATP [cytosol] + H2O [cytosol] + L-proline [periplasm] → ADP [cytosol] + H+ [cytosol] + phosphate [cytosol] + L-proline [cytosol]. L-proline transport via ABC system, periplasmatic, no gene assigned.
- H+ [periplasm] + L-proline [periplasm] → H+ [cytosol] + L-proline [cytosol]. L proline transport in via proton symport, periplasmatic, no gene assigned.
- Sodium [periplasm] + L-proline [periplasm] → Sodium [cytosol] + L-proline [cytosol]. Na+/Proline-L Symporter, periplasmatic, no gene assigned.
- Paroxetine Mii Glucuronide [extracellular space] ⇌ Paroxetine Mii Glucuronide [periplasm]. Paroxetine Mii Glucuronide diffusion extracellular to periplasm, no gene assigned.
- H+ [periplasm] + Paroxetine Mii Glucuronide [periplasm] → H+ [cytosol] + Paroxetine Mii Glucuronide [cytosol]. Glucuronate transport in via proton symport Paroxetine Mii Glucuronide, periplasmatic, no gene assigned.
- Paroxetine Mii [cytosol] → Paroxetine Mii [periplasm]. beta-glucuronidase reaction product export Paroxetine Mii, periplasmatic, no gene assigned.
- Paroxetine Mii [extracellular space] ⇌ Paroxetine Mii [periplasm]. Paroxetine Mii diffusion extracellular to periplasm, no gene assigned.
- Paroxetine Mi Glucuronide [extracellular space] ⇌ Paroxetine Mi Glucuronide [periplasm]. Paroxetine Mi Glucuronide diffusion extracellular to periplasm, no gene assigned.
- H+ [periplasm] + Paroxetine Mi Glucuronide [periplasm] → H+ [cytosol] + Paroxetine Mi Glucuronide [cytosol]. Glucuronate transport in via proton symport Paroxetine Mi Glucuronide, periplasmatic, no gene assigned.
- Paroxetine Mi [cytosol] → Paroxetine Mi [periplasm]. beta-glucuronidase reaction product export Paroxetine Mi, periplasmatic, no gene assigned.
- Paroxetine Mi [extracellular space] ⇌ Paroxetine Mi [periplasm]. Paroxetine Mi diffusion extracellular to periplasm, no gene assigned.
- pitavastatin-glucuronide [extracellular space] ⇌ pitavastatin-glucuronide [periplasm]. pitavastatin-glucuronide diffusion extracellular to periplasm, no gene assigned.
- H+ [periplasm] + pitavastatin-glucuronide [periplasm] → H+ [cytosol] + pitavastatin-glucuronide [cytosol]. Glucuronate transport in via proton symport pitavastatin-glucuronide, periplasmatic, no gene assigned.
- pitavastatin [cytosol] → pitavastatin [periplasm]. beta-glucuronidase reaction product export pitavastatin, periplasmatic, no gene assigned.
- pitavastatin [extracellular space] ⇌ pitavastatin [periplasm]. pitavastatin diffusion extracellular to periplasm, no gene assigned.
- pravastatin glucuronide [extracellular space] ⇌ pravastatin glucuronide [periplasm]. pravastatin glucuronide diffusion extracellular to periplasm, no gene assigned.
- H+ [periplasm] + pravastatin glucuronide [periplasm] → H+ [cytosol] + pravastatin glucuronide [cytosol]. Glucuronate transport in via proton symport pravastatin glucuronide, periplasmatic, no gene assigned.
- pravastatin [cytosol] → pravastatin [periplasm]. beta-glucuronidase reaction product export pravastatin, periplasmatic, no gene assigned.
- pravastatin [extracellular space] ⇌ pravastatin [periplasm]. pravastatin diffusion extracellular to periplasm, no gene assigned.
- Pyridoxamine [extracellular space] ⇌ Pyridoxamine [periplasm]. Pyridoxamine diffusion extracellular to periplasm, no gene assigned.
- ATP [cytosol] + H2O [cytosol] + Pyridoxamine [periplasm] → ADP [cytosol] + H+ [cytosol] + phosphate [cytosol] + Pyridoxamine [cytosol]. Pyridoxamine transport via ECF transporter, periplasmatic, no gene assigned.
- Pyridoxine [extracellular space] ⇌ Pyridoxine [periplasm]. Pyridoxine diffusion extracellular to periplasm, no gene assigned.
- ATP [cytosol] + H2O [cytosol] + Pyridoxine [periplasm] → ADP [cytosol] + H+ [cytosol] + phosphate [cytosol] + Pyridoxine [cytosol]. Pyridoxine transport via ECF transporter, periplasmatic, no gene assigned.
- Pyridoxal [extracellular space] ⇌ Pyridoxal [periplasm]. Pyridoxal diffusion extracellular to periplasm, no gene assigned.
- ATP [cytosol] + H2O [cytosol] + Pyridoxal [periplasm] → ADP [cytosol] + H+ [cytosol] + phosphate [cytosol] + Pyridoxal [cytosol]. Pyridoxal transport via ECF transporter, periplasmatic, no gene assigned.
- Lactam N-Glucuronide Of R406 [extracellular space] ⇌ Lactam N-Glucuronide Of R406 [periplasm]. Lactam N-Glucuronide Of R406 diffusion extracellular to periplasm, no gene assigned.
- H+ [periplasm] + Lactam N-Glucuronide Of R406 [periplasm] → H+ [cytosol] + Lactam N-Glucuronide Of R406 [cytosol]. Glucuronate transport in via proton symport Lactam N-Glucuronide Of R406, periplasmatic, no gene assigned.
- R406 [cytosol] → R406 [periplasm]. beta-glucuronidase reaction product export R406, periplasmatic, no gene assigned.
- R406 [extracellular space] ⇌ R406 [periplasm]. R406 diffusion extracellular to periplasm, no gene assigned.
- Glucuronide R529 [extracellular space] ⇌ Glucuronide R529 [periplasm]. Glucuronide R529 diffusion extracellular to periplasm, no gene assigned.
- H+ [periplasm] + Glucuronide R529 [periplasm] → H+ [cytosol] + Glucuronide R529 [cytosol]. Glucuronate transport in via proton symport Glucuronide R529, periplasmatic, no gene assigned.
- R529 [cytosol] → R529 [periplasm]. beta-glucuronidase reaction product export R529, periplasmatic, no gene assigned.
- R529 [extracellular space] ⇌ R529 [periplasm]. R529 diffusion extracellular to periplasm, no gene assigned.
- R788 (Fostamatinib) [extracellular space] ⇌ R788 (Fostamatinib) [periplasm]. R788 (Fostamatinib) diffusion extracellular to periplasm, no gene assigned.
- regorafenib-N-ß-glucuronide [extracellular space] ⇌ regorafenib-N-ß-glucuronide [periplasm]. regorafenib-N-?î?Ö-glucuronide diffusion extracellular to periplasm, no gene assigned.
- H+ [periplasm] + regorafenib-N-ß-glucuronide [periplasm] → H+ [cytosol] + regorafenib-N-ß-glucuronide [cytosol]. Glucuronate transport in via proton symport regorafenib-glucuronide, periplasmatic, no gene assigned.
- Regorafenib [cytosol] → Regorafenib [periplasm]. beta-glucuronidase reaction product export regorafenib, periplasmatic, no gene assigned.
- Regorafenib [extracellular space] ⇌ Regorafenib [periplasm]. Regorafenib diffusion extracellular to periplasm, no gene assigned.
- Repaglinide Acyl-Beta-D-Glucuronide [extracellular space] ⇌ Repaglinide Acyl-Beta-D-Glucuronide [periplasm]. Repaglinide Acyl-Beta-D-Glucuronide diffusion extracellular to periplasm, no gene assigned.
- H+ [periplasm] + Repaglinide Acyl-Beta-D-Glucuronide [periplasm] → H+ [cytosol] + Repaglinide Acyl-Beta-D-Glucuronide [cytosol]. Glucuronate transport in via proton symport Repaglinide Acyl-Beta-D-Glucuronide, periplasmatic, no gene assigned.
- Repaglinide [cytosol] → Repaglinide [periplasm]. beta-glucuronidase reaction product export Repaglinide, periplasmatic, no gene assigned.
- Repaglinide [extracellular space] ⇌ Repaglinide [periplasm]. Repaglinide diffusion extracellular to periplasm, no gene assigned.
- Riboflavin [extracellular space] ⇌ Riboflavin [periplasm]. Riboflavin diffusion extracellular to periplasm, no gene assigned.
- H+ [periplasm] + Riboflavin [periplasm] ⇌ H+ [cytosol] + Riboflavin [cytosol]. riboflavin transport in via proton symport reversible, periplasmatic, no gene assigned.
- D-ribose [extracellular space] ⇌ D-ribose [periplasm]. D-ribose diffusion extracellular to periplasm, no gene assigned.
- ATP [cytosol] + H2O [cytosol] + D-ribose [periplasm] → ADP [cytosol] + H+ [cytosol] + phosphate [cytosol] + D-ribose [cytosol]. D-ribose transport via ABC system, periplasmatic (EC 3.6.3.17), no gene assigned.
- ATP [cytosol] + H2O [cytosol] + D-ribose [cytosol] → ADP [cytosol] + H+ [cytosol] + phosphate [cytosol] + D-ribose [periplasm]. D-ribose transport out via ABC system, periplasmatic, no gene assigned.
- L-Rhamnose [extracellular space] ⇌ L-Rhamnose [periplasm]. L-Rhamnose diffusion extracellular to periplasm, no gene assigned.
- H+ [periplasm] + L-Rhamnose [periplasm] ⇌ H+ [cytosol] + L-Rhamnose [cytosol]. L-rhamnose transport via proton symport, periplasmatic, no gene assigned.
- SKF 104557 Carbamyl Glucuronide [extracellular space] ⇌ SKF 104557 Carbamyl Glucuronide [periplasm]. SKF 104557 Carbamyl Glucuronide diffusion extracellular to periplasm, no gene assigned.
- H+ [periplasm] + SKF 104557 Carbamyl Glucuronide [periplasm] → H+ [cytosol] + SKF 104557 Carbamyl Glucuronide [cytosol]. Glucuronate transport in via proton symport SKF 104557 Carbamyl Glucuronide, periplasmatic, no gene assigned.
- SKF 104557 (N-Despropyl Ropinirole) [cytosol] → SKF 104557 (N-Despropyl Ropinirole) [periplasm]. beta-glucuronidase reaction product export SKF 104557  (N-Despropyl Ropinirole), periplasmatic, no gene assigned.
- SKF 104557 (N-Despropyl Ropinirole) [extracellular space] ⇌ SKF 104557 (N-Despropyl Ropinirole) [periplasm]. SKF 104557  (N-Despropyl Ropinirole) diffusion extracellular to periplasm, no gene assigned.
- SKF 96990 Glucuronide [extracellular space] ⇌ SKF 96990 Glucuronide [periplasm]. SKF 96990 Glucuronide diffusion extracellular to periplasm, no gene assigned.
- H+ [periplasm] + SKF 96990 Glucuronide [periplasm] → H+ [cytosol] + SKF 96990 Glucuronide [cytosol]. Glucuronate transport in via proton symport SKF 96990 Glucuronide, periplasmatic, no gene assigned.
- SKF 96990 [cytosol] → SKF 96990 [periplasm]. beta-glucuronidase reaction product export SKF 96990, periplasmatic, no gene assigned.
- SKF 96990 [extracellular space] ⇌ SKF 96990 [periplasm]. SKF 96990 diffusion extracellular to periplasm, no gene assigned.
- SKF 89124 Glucuronide [extracellular space] ⇌ SKF 89124 Glucuronide [periplasm]. SKF 89124 Glucuronide diffusion extracellular to periplasm, no gene assigned.
- H+ [periplasm] + SKF 89124 Glucuronide [periplasm] → H+ [cytosol] + SKF 89124 Glucuronide [cytosol]. Glucuronate transport in via proton symport SKF 89124 Glucuronide, periplasmatic, no gene assigned.
- Hydroxy Ropinirole [cytosol] → Hydroxy Ropinirole [periplasm]. beta-glucuronidase reaction product export Hydroxy Ropinirole, periplasmatic, no gene assigned.
- Hydroxy Ropinirole [extracellular space] ⇌ Hydroxy Ropinirole [periplasm]. Hydroxy Ropinirole diffusion extracellular to periplasm, no gene assigned.
- rosuvastatin-glucuronide [extracellular space] ⇌ rosuvastatin-glucuronide [periplasm]. rosuvastatin-glucuronide diffusion extracellular to periplasm, no gene assigned.
- H+ [periplasm] + rosuvastatin-glucuronide [periplasm] → H+ [cytosol] + rosuvastatin-glucuronide [cytosol]. Glucuronate transport in via proton symport rosuvastatin-glucuronide, periplasmatic, no gene assigned.
- rosuvastatin [cytosol] → rosuvastatin [periplasm]. beta-glucuronidase reaction product export rosuvastatin, periplasmatic, no gene assigned.
- rosuvastatin [extracellular space] ⇌ rosuvastatin [periplasm]. rosuvastatin diffusion extracellular to periplasm, no gene assigned.
- R-6-Hydroxywarfarin Glucuronate [extracellular space] ⇌ R-6-Hydroxywarfarin Glucuronate [periplasm]. R-6-Hydroxywarfarin Glucuronate diffusion extracellular to periplasm, no gene assigned.
- R-6-Hydroxywarfarin Glucuronate [periplasm] + H+ [periplasm] → R-6-Hydroxywarfarin Glucuronate [cytosol] + H+ [cytosol]. Glucuronate transport in via proton symport R-6-Hydroxywarfarin Glucuronate, periplasmatic, no gene assigned.
- R-6-Hydroxywarfarin [cytosol] → R-6-Hydroxywarfarin [periplasm]. beta-glucuronidase reaction product export R-6-Hydroxywarfarin, periplasmatic, no gene assigned.
- R-6-Hydroxywarfarin [extracellular space] ⇌ R-6-Hydroxywarfarin [periplasm]. R-6-Hydroxywarfarin diffusion extracellular to periplasm, no gene assigned.
- R-7-Hydroxy Warfarin Glucuronate [extracellular space] ⇌ R-7-Hydroxy Warfarin Glucuronate [periplasm]. R-7-Hydroxy Warfarin Glucuronate diffusion extracellular to periplasm, no gene assigned.
- R-7-Hydroxy Warfarin Glucuronate [periplasm] + H+ [periplasm] → R-7-Hydroxy Warfarin Glucuronate [cytosol] + H+ [cytosol]. Glucuronate transport in via proton symport R-7-Hydroxy Warfarin Glucuronate, periplasmatic, no gene assigned.
- R-7-Hydroxywarfarin [cytosol] → R-7-Hydroxywarfarin [periplasm]. beta-glucuronidase reaction product export R-7-Hydroxywarfarin, periplasmatic, no gene assigned.
- R-7-Hydroxywarfarin [extracellular space] ⇌ R-7-Hydroxywarfarin [periplasm]. R-7-Hydroxywarfarin diffusion extracellular to periplasm, no gene assigned.
- R-8-Hydroxywarfarin Glucuronate [extracellular space] ⇌ R-8-Hydroxywarfarin Glucuronate [periplasm]. R-8-Hydroxywarfarin Glucuronate diffusion extracellular to periplasm, no gene assigned.
- R-8-Hydroxywarfarin Glucuronate [periplasm] + H+ [periplasm] → R-8-Hydroxywarfarin Glucuronate [cytosol] + H+ [cytosol]. Glucuronate transport in via proton symport R-8-Hydroxywarfarin Glucuronate, periplasmatic, no gene assigned.
- R-8-Hydroxywarfarin [cytosol] → R-8-Hydroxywarfarin [periplasm]. beta-glucuronidase reaction product export R-8-Hydroxywarfarin, periplasmatic, no gene assigned.
- R-8-Hydroxywarfarin [extracellular space] ⇌ R-8-Hydroxywarfarin [periplasm]. R-8-Hydroxywarfarin diffusion extracellular to periplasm, no gene assigned.
- Salicin [extracellular space] ⇌ Salicin [periplasm]. Salicin diffusion extracellular to periplasm, no gene assigned.
- Phosphoenolpyruvate [cytosol] + Salicin [periplasm] → Pyruvate [cytosol] + Salicin 6-phosphate [cytosol]. salicin transport via PEP:Pyr PTS, periplasmatic, no gene assigned.
- D-glucitol [extracellular space] ⇌ D-glucitol [periplasm]. D-glucitol diffusion extracellular to periplasm, no gene assigned.
- Phosphoenolpyruvate [cytosol] + D-glucitol [periplasm] → Pyruvate [cytosol] + D-Sorbitol 6-phosphate [cytosol]. D sorbitol transport via PEPPyr PTS, periplasmatic, no gene assigned.
- Sb-611855 (Intermediate Of M3) [cytosol] → Sb-611855 (Intermediate Of M3) [periplasm]. beta-glucuronidase reaction product export Sb-611855 (Intermediate Of M3), periplasmatic, no gene assigned.
- Sb-611855 (Intermediate Of M3) [extracellular space] ⇌ Sb-611855 (Intermediate Of M3) [periplasm]. Sb-611855 (Intermediate Of M3) diffusion extracellular to periplasm, no gene assigned.
- Sb_Y (Intermediate Of M4) [cytosol] → Sb_Y (Intermediate Of M4) [periplasm]. beta-glucuronidase reaction product export Sb_Y (Intermediate Of M4), periplasmatic, no gene assigned.
- Sb_Y (Intermediate Of M4) [extracellular space] ⇌ Sb_Y (Intermediate Of M4) [periplasm]. Sb_Y (Intermediate Of M4) diffusion extracellular to periplasm, no gene assigned.
- SCH 488128 [extracellular space] ⇌ SCH 488128 [periplasm]. SCH 488128 diffusion extracellular to periplasm, no gene assigned.
- H+ [periplasm] + SCH 488128 [periplasm] → H+ [cytosol] + SCH 488128 [cytosol]. Glucuronate transport in via proton symport SCH 488128, periplasmatic, no gene assigned.
- SCH 57871 Glucuronide [extracellular space] ⇌ SCH 57871 Glucuronide [periplasm]. SCH 57871 Glucuronide diffusion extracellular to periplasm, no gene assigned.
- H+ [periplasm] + SCH 57871 Glucuronide [periplasm] → H+ [cytosol] + SCH 57871 Glucuronide [cytosol]. Glucuronate transport in via proton symport SCH 57871 Glucuronide, periplasmatic, no gene assigned.
- SCH 57871 [cytosol] → SCH 57871 [periplasm]. beta-glucuronidase reaction product export SCH 57871, periplasmatic, no gene assigned.
- SCH 57871 [extracellular space] ⇌ SCH 57871 [periplasm]. SCH 57871 diffusion extracellular to periplasm, no gene assigned.
- selenite [extracellular space] ⇌ selenite [periplasm]. selenite diffusion extracellular to periplasm, no gene assigned.